# Starch and sucrose metabolism - Staphylococcus lugdunensis N920143
KEGG pathway sln00500
Organism: Staphylococcus lugdunensis N920143 (Prokaryotes > Bacteria > Bacilli > Staphylococcus)
Genes are placed on KEGG's reference pathway by orthology. The organism may not use every step.
Class: Metabolism > Carbohydrate metabolism

Reactions:
  D-Glucose 1-phosphate => UDP-glucose. UTP + D-Glucose 1-phosphate <=> Diphosphate + UDP-glucose (R00289, EC 2.7.7.9). Catalysed by UTP--glucose-1-phosphate uridylyltransferase: gtaB (SLUG_05070).
  D-Glucose 1-phosphate <=> D-Glucose 6-phosphate (R08639, EC 5.4.2.2). Catalysed by phosphoglucomutase: SLUG_05090.
  D-Glucose => D-Glucose 6-phosphate. ATP + D-Glucose <=> ADP + D-Glucose 6-phosphate (R00299, EC 2.7.1.2). Catalysed by glucokinase: glkA (SLUG_13640).
  D-Glucose 6-phosphate <=> D-Fructose 6-phosphate (R00771, EC 5.3.1.9). Catalysed by glucose-6-phosphate isomerase: SLUG_18890.
  alpha,alpha'-Trehalose 6-phosphate => D-Glucose + D-Glucose 6-phosphate. H2O + alpha,alpha'-Trehalose 6-phosphate <=> D-Glucose + D-Glucose 6-phosphate (R00837, EC 3.2.1.93). Catalysed by trehalose-6-phosphate hydrolase: SLUG_23360.
  alpha,alpha-Trehalose => alpha,alpha'-Trehalose 6-phosphate. alpha,alpha-Trehalose + Protein N(pi)-phospho-L-histidine <=> alpha,alpha'-Trehalose 6-phosphate + Protein histidine (R02780, EC 2.7.1.201). Catalysed by sugar PTS system EIIA component: SLUG_15120; trehalose PTS system EIIBC or EIIBCA component: SLUG_23370.
  6-Phospho-beta-D-glucosyl-(1,4)-D-glucose => D-Glucose 6-phosphate + D-Glucose. 6-Phospho-beta-D-glucosyl-(1,4)-D-glucose + H2O <=> D-Glucose + D-Glucose 6-phosphate (R00839, EC 3.2.1.86). Catalysed by 6-phospho-beta-glucosidase: bglA (SLUG_03770).
  Maltose => D-Glucose. Maltose + H2O <=> 2 D-Glucose (R00028, EC 3.2.1.20). Catalysed by alpha-glucosidase: malA (SLUG_14040).
  Maltose => Maltose 6'-phosphate. Protein N(pi)-phospho-L-histidine + Maltose <=> Protein histidine + Maltose 6'-phosphate (R04111, EC 2.7.1.208). Catalysed by alpha-glucoside PTS system EIICB component: SLUG_07050; sugar PTS system EIIA component: SLUG_15120; maltose/glucose PTS system EIICB component: SLUG_02170.
  Sucrose => D-Glucose + D-Fructose. Sucrose + H2O <=> D-Fructose + D-Glucose (R00801, EC 3.2.1.20, 3.2.1.26). Catalysed by alpha-glucosidase: malA; beta-fructofuranosidase: scrB (SLUG_10190), SLUG_24140.
  D-Fructose => D-Fructose 6-phosphate. ATP + D-Fructose <=> ADP + D-Fructose 6-phosphate (R00760, EC 2.7.1.4). Catalysed by fructokinase: SLUG_10200.
  Sucrose => Sucrose 6-phosphate. Sucrose + Protein N(pi)-phospho-L-histidine <=> Sucrose 6-phosphate + Protein histidine (R00811, EC 2.7.1.211). Catalysed by sucrose PTS system EIIBCA or EIIBC component: scrA (SLUG_06130), SLUG_07130.
  Sucrose 6-phosphate => D-Fructose + D-Glucose 6-phosphate. Sucrose 6-phosphate + H2O <=> D-Fructose + D-Glucose 6-phosphate (R03921, EC 3.2.1.26). Catalysed by beta-fructofuranosidase: scrB, SLUG_24140.
